m9-EX_glc_e7.44-EX_h2o2_e0.5-oxidative_stress_7minContext_Model (extrevaro/e-merlin): Intracellular demand
Organism: Pseudomonas putida KT2440
3 reactions.
The model file names no subsystems; reactions are grouped by the subsystem or pathway that their identifiers have in BiGG, VMH, KEGG or MetaCyc, so a group may be only a fragment of its pathway.

Boundary reactions, cytosol, leaves the system: 5'-deoxyribose; S-Adenosyl-4-methylthio-2-oxobutanoate; Tripeptide derivated from pqq biosynthesis.